One subsystem of 786_O_Zielinski_2017_core (PhysiCelldFBA/dfba_sbml_models), a genome-scale metabolic model of Homo sapiens: 4 reactions and 11 genes.
The model file names no subsystems; reactions are grouped by the subsystem or pathway that their identifiers have in BiGG, VMH, KEGG or MetaCyc, so a group may be only a fragment of its pathway.

1. glycerol-3-phosphate acyltransferase
   R total Coenzyme A + Glycerol 3-phosphate => lysophosphatidic acid (homo sapiens) + CoA  (cytosol)
   Genes: GPAM

2. 1-acylglycerol-3-phosphate O-acyltransferase 1
   R total 2 coenzyme A + lysophosphatidic acid (homo sapiens) => CoA + phosphatidic acid (homo sapiens)  (cytosol)
   Genes: AGPAT4 or AGPAT5 or AGPAT3 or GPAT4 or AGPAT1 or AGPAT2 or AGPAT3

3. phosphatidic acid phosphatase
   H2O + phosphatidic acid (homo sapiens) => diacylglycerol (homo sapiens) + Phosphate  (cytosol)
   Genes: PLPP1 or PLPP1 or PLPP3 or PLPP2

4. lipase
   diacylglycerol (homo sapiens) + H2O => R total + H+ + monoacylglycerol 2 (homo sapiens)  (cytosol)
   Genes: LPL

Genes: AGPAT4, AGPAT5, AGPAT3, GPAT4, AGPAT1, AGPAT2, GPAM, LPL, PLPP1, PLPP3, PLPP2

Subsystem: Triacylglycerol Synthesis